Tetracycline biosynthesis in Bacteroides vulgatus (strain ATCC 8482 / DSM 1447 / NCTC 11154)
Subsystem of Path2Models BMID000000140636, a genome-scale metabolic model of Bacteroides vulgatus (strain ATCC 8482 / DSM 1447 / NCTC 11154). It holds 1 reaction and 1 gene.
The model assigns no subsystems; reactions are grouped by the KEGG pathway of their KEGG reaction, so a group may be only a fragment of its pathway. Arrows are two-way because the pipeline did not curate directions.

1. Acetyl-CoA:carbon-dioxide ligase (ADP-forming) (MNXR358_i), EC 6.4.1.2
   H(+) + malonyl-CoA(5-) + ADP + phosphate <=> acetyl-CoA(4-) + ATP + bicarbonate  (intracellular)
   Genes: accC or accC